Escherichia_50 (cgj-tang/MAMBO_MCMC_run): Reactions with no subsystem (part 3 of 3)
Organism: an organism or community that the file does not name
446 reactions and 275 genes.

296. CDP-diacylglycerol synthetase (n-C16:1) (rxn08310_c0), EC 2.7.7.41
   CTP + 1,2-dihexadec-9-enoyl-sn-glycerol 3-phosphate <-> PPi + CDP-1,2-dihexadec-9-enoylglycerol  (cytosol_0)
   Genes: (kb|g.3211.peg.3536) or (kb|g.3211.peg.3908)

297. CDP-Diacylglycerol pyrophostatase (n-C16:1) (rxn08203_c0), EC 3.6.1.26
   H2O + CDP-1,2-dihexadec-9-enoylglycerol -> CMP + 1,2-dihexadec-9-enoyl-sn-glycerol 3-phosphate  (cytosol_0)
   Genes: kb|g.3211.peg.1290

298. Phosphatidylglycerol synthase (n-C16:1) (rxn09112_c0), EC 2.7.8.5
   Glycerol-3-phosphate + CDP-1,2-dihexadec-9-enoylglycerol <-> CMP + Phosphatidylglycerophosphate dihexadec-9-enoyl  (cytosol_0)
   Genes: (kb|g.3211.peg.3148) or (kb|g.3211.peg.4760)

299. phosphatidylglycerol phosphate phosphatase (n-C16:1) (rxn09105_c0), EC 3.1.3.27
   H2O + Phosphatidylglycerophosphate dihexadec-9-enoyl -> Phosphate + H+ + Phosphatidylglycerol dihexadec-9-enoyl  (cytosol_0)
   Genes: (kb|g.3211.peg.61) or (kb|g.3211.peg.1403)

300. Phosphatidylserine syntase (n-C16:1) (rxn09209_c0), EC 2.7.8.8
   L-Serine + CDP-1,2-dihexadec-9-enoylglycerol -> CMP + H+ + phosphatidylserine dihexadec-9-enoyl  (cytosol_0)
   Genes: kb|g.3211.peg.525

301. Phosphatidylserine decarboxylase (n-C16:1) (rxn09201_c0), EC 4.1.1.65
   2 H+ + phosphatidylserine dihexadec-9-enoyl <-> CO2 + phosphatidylethanolamine dihexadec-9enoyl  (cytosol_0)
   Genes: kb|g.3211.peg.2187

302. glycerol-3-phosphate acyltransferase (C14:1) (rxn08548_c0), EC 2.3.1.15
   Glycerol-3-phosphate + Tetradecenoyl-ACP -> ACP + 1-tetradec-7-enoyl-sn-glycerol 3-phosphate  (cytosol_0)
   Genes: (kb|g.3211.peg.224) and (kb|g.3211.peg.4432)

303. 1-tetradec-7-enoyl-sn-glycerol 3-phosphate O-acyltransferase (n-C14:1) (rxn08085_c0), EC 2.3.1.51
   Tetradecenoyl-ACP + 1-tetradec-7-enoyl-sn-glycerol 3-phosphate -> ACP + 1,2-ditetradec-7-enoyl-sn-glycerol 3-phosphate  (cytosol_0)
   Genes: kb|g.3211.peg.5338

304. Phospholipase A1 (phosphatidate, n-C14:1) (periplasm) (rxn09125_c0), EC 3.1.1.32
   H2O + 1,2-ditetradec-7-enoyl-sn-glycerol 3-phosphate -> H+ + tetradecenoate + 2-tetradec-7-enoyl-sn-glycerol 3-phosphate  (cytosol_0)
   Genes: kb|g.3211.peg.3556

305. Lysophospholipase L2 (2-acylglycerophosphotidate, n-C14:1) (rxn08819_c0), EC 3.1.1.5
   H2O + 2-tetradec-7-enoyl-sn-glycerol 3-phosphate -> H+ + Glycerol-3-phosphate + tetradecenoate  (cytosol_0)
   Genes: kb|g.3211.peg.3330

306. glycerol-3-phosphate acyltransferase (C12:0) (rxn08546_c0), EC 2.3.1.15
   Glycerol-3-phosphate + Dodecanoyl-ACP -> ACP + 1-dodecanoyl-sn-glycerol 3-phosphate  (cytosol_0)
   Genes: (kb|g.3211.peg.224) and (kb|g.3211.peg.4432)

307. 1-tetradecanoyl-sn-glycerol 3-phosphate O-acyltransferase (n-C12:0) (rxn08083_c0), EC 2.3.1.51
   Dodecanoyl-ACP + 1-dodecanoyl-sn-glycerol 3-phosphate -> ACP + 1,2-didodecanoyl-sn-glycerol 3-phosphate  (cytosol_0)
   Genes: kb|g.3211.peg.5338

308. diacylglycerol kinase (n-C12:0) (rxn08294_c0), EC 2.7.1.107
   ATP + 1,2-Diacyl-sn-glycerol didodecanoyl <-> ADP + 1,2-didodecanoyl-sn-glycerol 3-phosphate  (cytosol_0)
   Genes: kb|g.3211.peg.2368

309. CDP-diacylglycerol synthetase (n-C12:0) (rxn08306_c0), EC 2.7.7.41
   CTP + 1,2-didodecanoyl-sn-glycerol 3-phosphate <-> PPi + CDP-1,2-didodecanoylglycerol  (cytosol_0)
   Genes: (kb|g.3211.peg.3536) or (kb|g.3211.peg.3908)

310. CDP-Diacylglycerol pyrophostatase (n-C12:0) (rxn08199_c0), EC 3.6.1.26
   H2O + CDP-1,2-didodecanoylglycerol -> CMP + 1,2-didodecanoyl-sn-glycerol 3-phosphate  (cytosol_0)
   Genes: kb|g.3211.peg.1290

311. Phosphatidylserine syntase (n-C12:0) (rxn09205_c0), EC 2.7.8.8
   L-Serine + CDP-1,2-didodecanoylglycerol -> CMP + H+ + phosphatidylserine didodecanoyl  (cytosol_0)
   Genes: kb|g.3211.peg.525

312. Phosphatidylserine decarboxylase (n-C12:0) (rxn09197_c0), EC 4.1.1.65
   2 H+ + phosphatidylserine didodecanoyl <-> CO2 + phosphatidylethanolamine didodecanoyl  (cytosol_0)
   Genes: kb|g.3211.peg.2187

313. palmitoyl-glycerol-3-phosphate O-acyltransferase (rxn10202_c0), EC 2.3.1.15
   Glycerol-3-phosphate + Palmitoyl-CoA -> CoA + 1-hexadecanoyl-sn-glycerol 3-phosphate  (cytosol_0)
   Genes: (kb|g.3211.peg.224) and (kb|g.3211.peg.4432)

314. palmitoyl-1-acylglycerol-3-phosphate O-acyltransferase (rxn10211_c0), EC 2.3.1.51
   Palmitoyl-CoA + 1-hexadecanoyl-sn-glycerol 3-phosphate -> CoA + 1,2-dihexadecanoyl-sn-glycerol 3-phosphate  (cytosol_0)
   Genes: kb|g.3211.peg.5338

315. CDP-diacylglycerol synthetase (n-C16:0) (rxn08309_c0), EC 2.7.7.41
   CTP + 1,2-dihexadecanoyl-sn-glycerol 3-phosphate <-> PPi + CDP-1,2-dihexadecanoylglycerol  (cytosol_0)
   Genes: (kb|g.3211.peg.3536) or (kb|g.3211.peg.3908)

316. Phosphatidylserine syntase (n-C16:0) (rxn09208_c0), EC 2.7.8.8
   L-Serine + CDP-1,2-dihexadecanoylglycerol -> CMP + H+ + phosphatidylserine dihexadecanoyl  (cytosol_0)
   Genes: kb|g.3211.peg.525

317. Phosphatidylserine decarboxylase (n-C16:0) (rxn09200_c0), EC 4.1.1.65
   2 H+ + phosphatidylserine dihexadecanoyl <-> CO2 + phosphatidylethanolamine dihexadecanoyl  (cytosol_0)
   Genes: kb|g.3211.peg.2187

318. CDP-Diacylglycerol pyrophostatase (n-C16:0) (rxn08202_c0), EC 3.6.1.26
   H2O + CDP-1,2-dihexadecanoylglycerol -> CMP + 1,2-dihexadecanoyl-sn-glycerol 3-phosphate  (cytosol_0)
   Genes: kb|g.3211.peg.1290

319. Phospholipase A1 (phosphatidate, n-C16:0) (periplasm) (rxn09126_c0), EC 3.1.1.32
   H2O + 1,2-dihexadecanoyl-sn-glycerol 3-phosphate <-> H+ + Palmitate + 2-hexadecanoyl-sn-glycerol 3-phosphate  (cytosol_0)
   Genes: kb|g.3211.peg.3556

320. 1-hexadecanoyl-sn-glycerol 3-phosphate O-acyltransferase (n-C16:0) (rxn08086_c0), EC 2.3.1.51
   Palmitoyl-ACP + 1-hexadecanoyl-sn-glycerol 3-phosphate -> ACP + 1,2-dihexadecanoyl-sn-glycerol 3-phosphate  (cytosol_0)
   Genes: kb|g.3211.peg.5338

321. Phosphatidylglycerol synthase (n-C14:0) (rxn09109_c0), EC 2.7.8.5
   Glycerol-3-phosphate + CDP-1,2-ditetradecanoylglycerol <-> CMP + Phosphatidylglycerophosphate ditetradecanoyl  (cytosol_0)
   Genes: (kb|g.3211.peg.3148) or (kb|g.3211.peg.4760)

322. phosphatidylglycerol phosphate phosphatase (n-C14:0) (rxn09102_c0), EC 3.1.3.27
   H2O + Phosphatidylglycerophosphate ditetradecanoyl -> Phosphate + H+ + Phosphatidylglycerol ditetradecanoyl  (cytosol_0)
   Genes: (kb|g.3211.peg.61) or (kb|g.3211.peg.1403)

323. glycerol-3-phosphate acyltransferase (C16:1) (rxn08550_c0), EC 2.3.1.15
   Glycerol-3-phosphate + Hexadecenoyl-ACP -> ACP + 1-hexadec-9-enoyl-sn-glycerol 3-phosphate  (cytosol_0)
   Genes: (kb|g.3211.peg.224) and (kb|g.3211.peg.4432)

324. CDP-diacylglycerol synthetase (n-C14:1) (rxn08308_c0), EC 2.7.7.41
   CTP + 1,2-ditetradec-7-enoyl-sn-glycerol 3-phosphate <-> PPi + CDP-1,2-ditetradec-7-enoylglycerol  (cytosol_0)
   Genes: (kb|g.3211.peg.3536) or (kb|g.3211.peg.3908)

325. Phosphatidylserine syntase (n-C14:1) (rxn09207_c0), EC 2.7.8.8
   L-Serine + CDP-1,2-ditetradec-7-enoylglycerol -> CMP + H+ + phosphatidylserine ditetradec-7-enoyl  (cytosol_0)
   Genes: kb|g.3211.peg.525

326. Phosphatidylserine decarboxylase (n-C14:1) (rxn09199_c0), EC 4.1.1.65
   2 H+ + phosphatidylserine ditetradec-7-enoyl <-> CO2 + phosphatidylethanolamine ditetradec-7-enoyl  (cytosol_0)
   Genes: kb|g.3211.peg.2187

327. Phospholipase A2 (phosphatidylethanolamine, n-C14:1) (periplasm) (rxn09153_c0), EC 3.1.1.4
   H2O + phosphatidylethanolamine ditetradec-7-enoyl -> H+ + tetradecenoate + 1-Acyl-sn-glycero-3-phosphoethanolamine tetradec-7-enoyl  (cytosol_0)
   Genes: kb|g.3211.peg.3556

328. Phospholipase A1 (phosphatidylethanolamine, n-C14:1) (periplasm) (rxn09132_c0), EC 3.1.1.32
   H2O + phosphatidylethanolamine ditetradec-7-enoyl -> H+ + tetradecenoate + 2-Acyl-sn-glycero-3-phosphoethanolamine tetradec-7-enoyl  (cytosol_0)
   Genes: kb|g.3211.peg.3556

329. Lysophospholipase L2 (2-acylglycerophosphoethanolamine, n-C14:1) (rxn08840_c0), EC 3.1.1.5
   H2O + 2-Acyl-sn-glycero-3-phosphoethanolamine tetradec-7-enoyl -> H+ + Glycerophosphoethanolamine + tetradecenoate  (cytosol_0)
   Genes: kb|g.3211.peg.3330

330. CDP-Diacylglycerol pyrophostatase (n-C14:1) (rxn08201_c0), EC 3.6.1.26
   H2O + CDP-1,2-ditetradec-7-enoylglycerol -> CMP + 1,2-ditetradec-7-enoyl-sn-glycerol 3-phosphate  (cytosol_0)
   Genes: kb|g.3211.peg.1290

331. diacylglycerol kinase (n-C14:1) (rxn08296_c0), EC 2.7.1.107
   ATP + 1,2-Diacyl-sn-glycerol ditetradec-7-enoyl <-> ADP + 1,2-ditetradec-7-enoyl-sn-glycerol 3-phosphate  (cytosol_0)
   Genes: kb|g.3211.peg.2368

332. Phospholipase A2 (phosphatidate, n-C14:1) (periplasm) (rxn09146_c0), EC 3.1.1.4
   H2O + 1,2-ditetradec-7-enoyl-sn-glycerol 3-phosphate -> H+ + tetradecenoate + 1-tetradec-7-enoyl-sn-glycerol 3-phosphate  (cytosol_0)
   Genes: kb|g.3211.peg.3556

333. Lysophospholipase L1 (2-acylglycerophosphotidate, n-C14:1) (periplasm) (rxn08798_c0), EC 3.1.1.5
   H2O + 1-tetradec-7-enoyl-sn-glycerol 3-phosphate -> H+ + Glycerol-3-phosphate + tetradecenoate  (cytosol_0)
   Genes: kb|g.3211.peg.3330

334. 1-tetradecanoyl-sn-glycerol 3-phosphate O-acyltransferase (n-C14:0) (rxn08084_c0), EC 2.3.1.51
   Myristoyl-ACP + 1-tetradecanoyl-sn-glycerol 3-phosphate -> ACP + 1,2-ditetradecanoyl-sn-glycerol 3-phosphate  (cytosol_0)
   Genes: kb|g.3211.peg.5338

335. diacylglycerol kinase (n-C14:0) (rxn08295_c0), EC 2.7.1.107
   ATP + 1,2-Diacyl-sn-glycerol ditetradecanoyl <-> ADP + 1,2-ditetradecanoyl-sn-glycerol 3-phosphate  (cytosol_0)
   Genes: kb|g.3211.peg.2368

336. CDP-diacylglycerol synthetase (n-C14:0) (rxn08307_c0), EC 2.7.7.41
   CTP + 1,2-ditetradecanoyl-sn-glycerol 3-phosphate <-> PPi + CDP-1,2-ditetradecanoylglycerol  (cytosol_0)
   Genes: (kb|g.3211.peg.3536) or (kb|g.3211.peg.3908)

337. Phosphatidylserine syntase (n-C14:0) (rxn09206_c0), EC 2.7.8.8
   L-Serine + CDP-1,2-ditetradecanoylglycerol -> CMP + H+ + phosphatidylserine ditetradecanoyl  (cytosol_0)
   Genes: kb|g.3211.peg.525

338. Phosphatidylserine decarboxylase (n-C14:0) (rxn09198_c0), EC 4.1.1.65
   2 H+ + phosphatidylserine ditetradecanoyl <-> CO2 + phosphatidylethanolamine ditetradecanoyl  (cytosol_0)
   Genes: kb|g.3211.peg.2187

339. CDP-Diacylglycerol pyrophostatase (n-C14:0) (rxn08200_c0), EC 3.6.1.26
   H2O + CDP-1,2-ditetradecanoylglycerol -> CMP + 1,2-ditetradecanoyl-sn-glycerol 3-phosphate  (cytosol_0)
   Genes: kb|g.3211.peg.1290

340. Phospholipase A1 (phosphatidylglycerol, n-C14:1) (periplasm) (rxn09139_c0), EC 3.1.1.32
   H2O + Phosphatidylglycerol ditetradec-7-enoyl -> H+ + tetradecenoate + 2-Acyl-sn-glycero-3-phosphoglycerol tetradec-7-enoyl  (cytosol_0)
   Genes: kb|g.3211.peg.3556

341. Lysophospholipase L2 (2-acylglycerophosphoglycerol, n-C14:1) (rxn08847_c0), EC 3.1.1.5
   H2O + 2-Acyl-sn-glycero-3-phosphoglycerol tetradec-7-enoyl -> H+ + Glycerophosphoglycerol + tetradecenoate  (cytosol_0)
   Genes: kb|g.3211.peg.3330

342. Phosphatidylserine syntase (n-C18:0) (rxn09210_c0), EC 2.7.8.8
   L-Serine + CDP-1,2-dioctadecanoylglycerol -> CMP + H+ + phosphatidylserine dioctadecanoyl  (cytosol_0)
   Genes: kb|g.3211.peg.525

343. Phosphatidylserine decarboxylase (n-C18:0) (rxn09202_c0), EC 4.1.1.65
   2 H+ + phosphatidylserine dioctadecanoyl <-> CO2 + phosphatidylethanolamine dioctadecanoyl  (cytosol_0)
   Genes: kb|g.3211.peg.2187

344. 4-methyl-3-oxo-pentanoyl-ACP:NADP+ oxidoreductase (rxn05410_c0), EC 1.1.1.0
   NADPH + H+ + 4-methyl-3-oxo-pentanoyl-ACP <-> NADP + 4-methyl-3-hydroxy-pentanoyl-ACP  (cytosol_0)
   Genes: (kb|g.3211.peg.1742) or (kb|g.3211.peg.4177) or (kb|g.3211.peg.3413)

345. 4-methyl-3-hydroxy-pentanoyl-ACP hydro-lyase (rxn05411_c0), EC 4.2.1.0
   4-methyl-3-hydroxy-pentanoyl-ACP <-> H2O + 4-methyl-trans-pent-2-enoyl-ACP  (cytosol_0)
   Genes: kb|g.3211.peg.3228

346. 4-methyl-trans-pent-2-enoyl-ACP:NAD+ oxidoreductase (A-specific) (rxn05445_c0), EC 1.3.1.0
   NADH + H+ + 4-methyl-trans-pent-2-enoyl-ACP -> NAD + 4-methyl-pentanoyl-ACP  (cytosol_0)
   Genes: kb|g.3211.peg.280

347. 4-methyl-pentanoyl-ACP:malonyl-[acyl-carrier-protein] C-acyltransferase (decarboxylating) (rxn05413_c0), EC 2.3.1.0
   H+ + Malonyl-acyl-carrierprotein- + 4-methyl-pentanoyl-ACP -> CO2 + ACP + 6-methyl-3-oxo-heptanoyl-ACP  (cytosol_0)
   Genes: (kb|g.3211.peg.4330) and (kb|g.3211.peg.4093)

348. 6-methyl-3-oxo-heptanoyl-ACP:NADP+ oxidoreductase (rxn05414_c0), EC 1.1.1.0
   NADPH + H+ + 6-methyl-3-oxo-heptanoyl-ACP <-> NADP + 6-methyl-3-hydroxy-heptanoyl-ACP  (cytosol_0)
   Genes: (kb|g.3211.peg.1742) or (kb|g.3211.peg.4177) or (kb|g.3211.peg.3413)

349. 6-methyl-3-hydroxy-heptanoyl-ACP hydro-lyase (rxn05415_c0), EC 4.2.1.0
   6-methyl-3-hydroxy-heptanoyl-ACP <-> H2O + 6-methyl-trans-hept-2-enoyl-ACP  (cytosol_0)
   Genes: kb|g.3211.peg.3228

350. 6-methyl-trans-hept-2-enoyl-ACP:NAD+ oxidoreductase (A-specific) (rxn05446_c0), EC 1.3.1.0
   NADH + H+ + 6-methyl-trans-hept-2-enoyl-ACP -> NAD + 6-methyl-heptanoyl-ACP  (cytosol_0)
   Genes: kb|g.3211.peg.280

351. 6-methyl-heptanoyl-ACP:malonyl-[acyl-carrier-protein] C-acyltransferase (decarboxylating) (rxn05417_c0), EC 2.3.1.0
   H+ + Malonyl-acyl-carrierprotein- + 6-methyl-heptanoyl-ACP -> CO2 + ACP + 8-methyl-3-oxo-nonanoyl-ACP  (cytosol_0)
   Genes: (kb|g.3211.peg.4330) and (kb|g.3211.peg.4093)

352. 8-methyl-3-oxo-nonanoyl-ACP:NADP+ oxidoreductase (rxn05418_c0), EC 1.1.1.0
   NADPH + H+ + 8-methyl-3-oxo-nonanoyl-ACP <-> NADP + 8-methyl-3-hydroxy-nonanoyl-ACP  (cytosol_0)
   Genes: (kb|g.3211.peg.1742) or (kb|g.3211.peg.4177) or (kb|g.3211.peg.3413)

353. 8-methyl-3-hydroxy-nonanoyl-ACP hydro-lyase (rxn05419_c0), EC 4.2.1.0
   8-methyl-3-hydroxy-nonanoyl-ACP <-> H2O + 8-methyl-trans-non-2-enoyl-ACP  (cytosol_0)
   Genes: kb|g.3211.peg.3228

354. 8-methyl-trans-non-2-enoyl-ACP:NAD+ oxidoreductase (A-specific) (rxn05447_c0), EC 1.3.1.0
   NADH + H+ + 8-methyl-trans-non-2-enoyl-ACP -> NAD + 8-methyl-nonanoyl-ACP  (cytosol_0)
   Genes: kb|g.3211.peg.280

355. 8-methyl-nonanoyl-ACP:malonyl-[acyl-carrier-protein] C-acyltransferase (decarboxylating) (rxn05421_c0), EC 2.3.1.0
   H+ + Malonyl-acyl-carrierprotein- + 8-methyl-nonanoyl-ACP -> CO2 + ACP + 10-methyl-3-oxo-undecanoyl-ACP  (cytosol_0)
   Genes: (kb|g.3211.peg.4330) and (kb|g.3211.peg.4093)

356. 10-methyl-3-oxo-undecanoyl-ACP:NADP+ oxidoreductase (rxn05422_c0), EC 1.1.1.0
   NADPH + H+ + 10-methyl-3-oxo-undecanoyl-ACP <-> NADP + 10-methyl-3-hydroxy-undecanoyl-ACP  (cytosol_0)
   Genes: (kb|g.3211.peg.1742) or (kb|g.3211.peg.4177) or (kb|g.3211.peg.3413)

357. 10-methyl-3-hydroxy-undecanoyl-ACP hydro-lyase (rxn05423_c0), EC 4.2.1.0
   10-methyl-3-hydroxy-undecanoyl-ACP <-> H2O + 10-methyl-trans-undec-2-enoyl-ACP  (cytosol_0)
   Genes: kb|g.3211.peg.3228

358. 10-methyl-trans-undec-2-enoyl-ACP:NAD+ oxidoreductase (A-specific) (rxn05448_c0), EC 1.3.1.0
   NADH + H+ + 10-methyl-trans-undec-2-enoyl-ACP -> NAD + 10-methyl-undecanoyl-ACP  (cytosol_0)
   Genes: kb|g.3211.peg.280

359. 10-methyl-undecanoyl-ACP:malonyl-[acyl-carrier-protein] C-acyltransferase (decarboxylating) (rxn05425_c0), EC 2.3.1.0
   H+ + Malonyl-acyl-carrierprotein- + 10-methyl-undecanoyl-ACP -> CO2 + ACP + 12-methyl-3-oxo-tridecanoyl-ACP  (cytosol_0)
   Genes: (kb|g.3211.peg.4330) and (kb|g.3211.peg.4093)

360. 12-methyl-3-oxo-tridecanoyl-ACP:NADP+ oxidoreductase (rxn05426_c0), EC 1.1.1.0
   NADPH + H+ + 12-methyl-3-oxo-tridecanoyl-ACP <-> NADP + 12-methyl-3-hydroxy-tridecanoyl-ACP  (cytosol_0)
   Genes: (kb|g.3211.peg.1742) or (kb|g.3211.peg.4177) or (kb|g.3211.peg.3413)

361. 12-methyl-3-hydroxy-tridecanoyl-ACP hydro-lyase (rxn05427_c0), EC 4.2.1.0
   12-methyl-3-hydroxy-tridecanoyl-ACP <-> H2O + 12-methyl-trans-tridec-2-enoyl-ACP  (cytosol_0)
   Genes: kb|g.3211.peg.3228

362. 12-methyl-trans-tridec-2-enoyl-ACP:NAD+ oxidoreductase (A-specific) (rxn05449_c0), EC 1.3.1.0
   NADH + H+ + 12-methyl-trans-tridec-2-enoyl-ACP -> NAD + 12-methyl-tridecanoyl-ACP  (cytosol_0)
   Genes: kb|g.3211.peg.280

363. 12-methyl-tridecanoyl-ACP:malonyl-[acyl-carrier-protein] C-acyltransferase (decarboxylating) (rxn05429_c0), EC 2.3.1.0
   H+ + Malonyl-acyl-carrierprotein- + 12-methyl-tridecanoyl-ACP -> CO2 + ACP + 14-methyl-3-oxo-pentadecanoyl-ACP  (cytosol_0)
   Genes: (kb|g.3211.peg.4330) and (kb|g.3211.peg.4093)

364. 14-methyl-3-oxo-pentadecanoyl-ACP:NADP+ oxidoreductase (rxn05430_c0), EC 1.1.1.0
   NADPH + H+ + 14-methyl-3-oxo-pentadecanoyl-ACP <-> NADP + 14-methyl-3-hydroxy-pentadecanoyl-ACP  (cytosol_0)
   Genes: (kb|g.3211.peg.1742) or (kb|g.3211.peg.4177) or (kb|g.3211.peg.3413)

365. 14-methyl-3-hydroxy-pentadecanoyl-ACP hydro-lyase (rxn05431_c0), EC 4.2.1.0
   14-methyl-3-hydroxy-pentadecanoyl-ACP <-> H2O + 14-methyl-trans-pentadec-2-enoyl-ACP  (cytosol_0)
   Genes: kb|g.3211.peg.3228

366. 14-methyl-trans-pentadec-2-enoyl-ACP:NAD+ oxidoreductase (A-specific) (rxn05450_c0), EC 1.3.1.0
   NADH + H+ + 14-methyl-trans-pentadec-2-enoyl-ACP -> NAD + 14-methyl-pentadecanoyl-ACP  (cytosol_0)
   Genes: kb|g.3211.peg.280

367. 3-Oxooctodecanoyl-ACP:malonyl-[acyl-carrier-protein] C-acyltransferase (decarboxylating) (rxn05460_c0), EC 2.3.1.0
   H+ + hexadecanoyl-acp + Malonyl-acyl-carrierprotein- -> CO2 + ACP + 3-Oxooctodecanoyl-ACP  (cytosol_0)
   Genes: (kb|g.3211.peg.4330) and (kb|g.3211.peg.4093)

368. 3-Hydroxyoctodecanoyl-ACP:NADP+ oxidoreductase (rxn05461_c0), EC 1.1.1.0
   NADPH + H+ + 3-Oxooctodecanoyl-ACP <-> NADP + 3-Hydroxyoctodecanoyl-ACP  (cytosol_0)
   Genes: (kb|g.3211.peg.1742) or (kb|g.3211.peg.4177) or (kb|g.3211.peg.3413)

369. trans-Octodec-2-enoyl-ACP hydro-lyase (rxn05462_c0), EC 4.2.1.0
   3-Hydroxyoctodecanoyl-ACP <-> H2O + trans-Octodec-2-enoyl-ACP  (cytosol_0)
   Genes: kb|g.3211.peg.3228

370. trans-Octodec-2-enoyl-ACP:NAD+ oxidoreductase (A-specific) (rxn05464_c0), EC 1.3.1.0
   NADH + H+ + trans-Octodec-2-enoyl-ACP -> NAD + Octodecanoyl-ACP  (cytosol_0)
   Genes: kb|g.3211.peg.280

371. 3-Phospho-D-glyceroyl phosphate phosphohydrolase (rxn01103_c0), EC 3.6.1.7
   H2O + 1,3-Bisphospho-D-glycerate -> Phosphate + 2 H+ + 3-Phosphoglycerate  (cytosol_0)
   Genes: kb|g.3211.peg.330

372. NAD kinase (dTTP) (rxn10060_c0), EC 2.7.1.23
   NAD + TTP <-> NADP + dTDP  (cytosol_0)
   Genes: kb|g.3211.peg.2496

373. myristoyl-lipoteichoic acid synthesis (n=24), linked, N-acetylglucosamine substituted (rxn10308_c0), EC 2.7.8.-
   24 UDP-N-acetylglucosamine + Myristoyllipoteichoic acid (n=24), linked, unsubstituted <-> 24 UDP + Myristoyllipoteichoic acid (n=24), linked, N-acetyl-D-glucosamine  (cytosol_0)
   Genes: kb|g.3211.peg.3677

374. FACOAL150(ISO) (rxn05249_c0), EC 6.2.1.3
   ATP + CoA + H+ + fa3 -> PPi + AMP + fa3coa  (cytosol_0)
   Genes: (kb|g.3211.peg.4505) or (kb|g.3211.peg.2016) or (kb|g.3211.peg.4632) or (kb|g.3211.peg.3989)

375. Undecaprenyl-diphospho-N-acetylmuramoyl-(N-acetylglucosamine)- (rxn03409_c0), EC 6.3.1.2
   ATP + NH3 + Undecaprenyl-diphospho-N-acetylmuramoyl--N-acetylglucosamine-L-ala-D-glu-meso-2-6-diaminopimeloyl-D-ala-D-ala -> ADP + Phosphate + H+ + Undecaprenyl-diphospho-N-acetylmuramoyl-(N-acetylglucosamine)-L-alanyl-D-glutaminyl-meso-2,6-diaminopimeloyl-D-alanyl-D-alanine  (cytosol_0)
   Genes: kb|g.3211.peg.2938

376. Protein biosynthesis (rxn13782_c0)
   -> Protein biosynthesis  (cytosol_0)
   Genes: ((kb|g.3211.peg.2098) or (kb|g.3211.peg.2796)) and (kb|g.3211.peg.151) and (kb|g.3211.peg.458) and (kb|g.3211.peg.453) and (kb|g.3211.peg.928) and (kb|g.3211.peg.3816) and (kb|g.3211.peg.807) and (kb|g.3211.peg.769) and (kb|g.3211.peg.214) and (kb|g.3211.peg.13) and ((kb|g.3211.peg.530) or (kb|g.3211.peg.1096)) and (kb|g.3211.peg.624) and (kb|g.3211.peg.1426) and (kb|g.3211.peg.447) and (kb|g.3211.peg.1521) and (kb|g.3211.peg.1215) and (kb|g.3211.peg.977) and (kb|g.3211.peg.615) and (kb|g.3211.peg.3254) and (kb|g.3211.peg.3183) and (kb|g.3211.peg.399) and (kb|g.3211.peg.482) and (kb|g.3211.peg.1420) and unknown gene and (kb|g.3211.peg.2216) and (kb|g.3211.peg.3152) and (kb|g.3211.peg.723) and (kb|g.3211.peg.717) and (kb|g.3211.peg.4467) and (kb|g.3211.peg.3250) and (kb|g.3211.peg.430) and (kb|g.3211.peg.3496) and (kb|g.3211.peg.3389) and (kb|g.3211.peg.173) and (kb|g.3211.peg.3668) and (kb|g.3211.peg.1337) and (kb|g.3211.peg.1855) and (kb|g.3211.peg.4603) and (kb|g.3211.peg.1591) and (kb|g.3211.peg.157) and (kb|g.3211.peg.72) and (kb|g.3211.peg.3626) and (kb|g.3211.peg.3216) and (kb|g.3211.peg.3473) and (kb|g.3211.peg.979) and (kb|g.3211.peg.485) and (kb|g.3211.peg.1876) and (kb|g.3211.peg.830) and (kb|g.3211.peg.2534) and (kb|g.3211.peg.775) and (kb|g.3211.peg.278) and (kb|g.3211.peg.158) and unknown gene and (kb|g.3211.peg.275) and (kb|g.3211.peg.554) and (kb|g.3211.peg.2336) and (kb|g.3211.peg.1900) and unknown gene and (kb|g.3211.peg.2732) and (kb|g.3211.peg.729) and (kb|g.3211.peg.341) and (kb|g.3211.peg.1776) and (kb|g.3211.peg.250) and (kb|g.3211.peg.142) and (kb|g.3211.peg.1515) and (kb|g.3211.peg.3562) and (kb|g.3211.peg.191) and (kb|g.3211.peg.3686) and (kb|g.3211.peg.10) and (kb|g.3211.peg.4107) and (kb|g.3211.peg.705) and (kb|g.3211.peg.2946) and (kb|g.3211.peg.3) and (kb|g.3211.peg.3290) and (kb|g.3211.peg.2001) and (kb|g.3211.peg.567) and (kb|g.3211.peg.1078)

377. anteisoheptadecanoyl-lipoteichoic acid synthesis (n=24), linked, N-acetylglucosamine substituted (rxn10311_c0), EC 2.7.8.-
   24 UDP-N-acetylglucosamine + Anteisoheptadecanoyllipoteichoic acid (n=24), linked, unsubstituted <-> 24 UDP + Anteisoheptadecanoyllipoteichoic acid (n=24), linked, N-acetyl-D-glucosamine  (cytosol_0)
   Genes: kb|g.3211.peg.3677

378. DNA replication (rxn13783_c0)
   -> DNA replication  (cytosol_0)
   Genes: (kb|g.3211.peg.1683) and (kb|g.3211.peg.3975) and ((kb|g.3211.peg.710) or (kb|g.3211.peg.4178)) and unknown genes and (kb|g.3211.peg.3661) and (kb|g.3211.peg.3252) and unknown genes and ((kb|g.3211.peg.4137) or (kb|g.3211.peg.3943) or (kb|g.3211.peg.4089)) and unknown gene and (kb|g.3211.peg.4575) and unknown gene and (kb|g.3211.peg.5180) and (kb|g.3211.peg.725) and ((kb|g.3211.peg.1412) or (kb|g.3211.peg.3792)) and (kb|g.3211.peg.967) and (kb|g.3211.peg.3159) and (kb|g.3211.peg.3901) and (kb|g.3211.peg.1775) and unknown gene and (kb|g.3211.peg.1768) and (kb|g.3211.peg.5305)

379. Adenosine 3',5'-bisphosphate 3'(2')-phosphohydrolase (rxn00137_c0), EC 3.1.3.7
   H2O + Adenosine 3-5-bisphosphate -> Phosphate + AMP + H+  (cytosol_0)
   Genes: kb|g.3211.peg.3241

380. succinate dehyrdogenase (rxn10126_c0)
   FADH2 + Ubiquinone-8 -> FAD + Ubiquinol-8  (cytosol_0)
   Genes: (((kb|g.3211.peg.2807) or (kb|g.3211.peg.2519)) and ((kb|g.3211.peg.2253) or (kb|g.3211.peg.2232))) or (kb|g.3211.peg.2887) or (kb|g.3211.peg.2121)

381. FMN-dependent monooxygenase (taurine) (rxn05737_c0), EC 1.14.14.5
   O2 + Taurine + FMNH2 -> H2O + FMN + Sulfite + Aminoacetaldehyde  (cytosol_0)
   Genes: kb|g.3211.peg.861

382. NADPH:protein-disulfide oxidoreductase (rxn06526_c0), EC 1.8.1.8
   NADP + Protein dithiol <-> NADPH + H+ + Protein disulfide  (cytosol_0)
   Genes: kb|g.3211.peg.2347

383. 2-Acetolactate methylmutase (rxn02187_c0), EC 5.4.99.3
   ALCTT <-> 2-Oxo-3-hydroxyisovalerate  (cytosol_0)
   Genes: kb|g.3211.peg.3538

384. FMNH2-dependent monooxygenase (rxn08467_c0), EC 1.14.14.5
   O2 + FMNH2 + Isethionate -> H2O + FMN + Sulfite + Glycolaldehyde  (cytosol_0)
   Genes: kb|g.3211.peg.861

385. 4-amino-5-hydroxymethyl-2-methylpyrimidine synthetase (rxn09997_c0)
   H2O + AIR <-> 0.5 O2 + Phosphate + 2 H+ + Glycolaldehyde + Toxopyrimidine  (cytosol_0)
   Genes: kb|g.3211.peg.465

386. 2-octaprenyl-6-methoxyphenol hydroxylase (rxn12224_c0)
   O2 + 2-Octaprenyl-6-methoxyphenol -> H2O + 2-Octaprenyl-6-methoxy-1,4-benzoquinone  (cytosol_0)
   Genes: kb|g.3211.peg.2017

387. carbamate hydro-lyase (rxn05063_c0), EC 4.2.1.104
   H2O + Cyanate -> Carbamate  (cytosol_0)
   Genes: kb|g.3211.peg.477

388. isohexadecanoyl-lipoteichoic acid synthesis (n=24), linked, N-acetylglucosamine substituted (rxn10315_c0), EC 2.7.8.-
   24 UDP-N-acetylglucosamine + Isohexadecanoyllipoteichoic acid (n=24), linked, unsubstituted <-> 24 UDP + Isohexadecanoyllipoteichoic acid (n=24), linked, N-acetyl-D-glucosamine  (cytosol_0)
   Genes: kb|g.3211.peg.3677

389. stearoyl-lipoteichoic acid synthesis (n=24), linked, N-acetylglucosamine substituted (rxn10309_c0), EC 2.7.8.-
   24 UDP-N-acetylglucosamine + Stearoyllipoteichoic acid (n=24), linked, unsubstituted <-> 24 UDP + Stearoyllipoteichoic acid (n=24), linked, N-acetyl-D-glucosamine  (cytosol_0)
   Genes: kb|g.3211.peg.3677

390. FACOAL160(ISO) (rxn05250_c0), EC 6.2.1.3
   ATP + CoA + H+ + fa6 -> PPi + AMP + fa6coa  (cytosol_0)
   Genes: (kb|g.3211.peg.4505) or (kb|g.3211.peg.2016) or (kb|g.3211.peg.4632) or (kb|g.3211.peg.3989)

391. Salicin 6-phosphate glucohydrolase (rxn09992_c0)
   H2O + Salicin-6P -> D-glucose-6-phosphate + Saligenin  (cytosol_0)
   Genes: (kb|g.3211.peg.3452) or (kb|g.3211.peg.2892)

392. Arbutin 6-phosphate glucohydrolase (rxn08025_c0), EC 3.2.1.86
   H2O + Arbutin-6P <-> D-glucose-6-phosphate + Quinol  (cytosol_0)
   Genes: (kb|g.3211.peg.3452) or (kb|g.3211.peg.2892)

393. 6-Phospho-beta-D-glucosyl-(1,4)-D-gluxose glucohydrolase (rxn00608_c0), EC 3.2.1.86
   H2O + cellobiose 6-phoshate -> D-Glucose + D-glucose-6-phosphate  (cytosol_0)
   Genes: (kb|g.3211.peg.3452) or (kb|g.3211.peg.2892)

394. Dihydrolipoamide:NAD+ oxidoreductase (rxn01241_c0), EC 1.8.1.4
   NAD + Dihydrolipoamide <-> NADH + H+ + Lipoamide  (cytosol_0)
   Genes: (kb|g.3211.peg.3469) or (kb|g.3211.peg.295) or (kb|g.3211.peg.3469)

395. dTDP-4-amino-4,6-dideoxy-D-glucose acetyltransferase (rxn09289_c0)
   Acetyl-CoA + dTDP-4-amino-4,6-dideoxy-D-glucose -> CoA + H+ + dTDP-4-acetamido-4,6-dideoxy-D-galactose  (cytosol_0)
   Genes: kb|g.3211.peg.3662

396. LPS heptose kinase I (LPS core synthesis) (rxn08708_c0)
   ATP + heptosyl-heptosyl-kdo2-lipidA <-> ADP + phospho-heptosyl-heptosyl-kdo2-lipidA  (cytosol_0)
   Genes: kb|g.3211.peg.3670

397. heptosyltransferase III (LPS core synthesis) (rxn08712_c0)
   ADP-L-glycero-D-manno-heptose + phospho-heptosyl-heptosyl-kdo2-lipidA <-> ADP + heptosyl-phospho-heptosyl-heptosyl-kdo2-lipidA  (cytosol_0)
   Genes: kb|g.3211.peg.3742

398. LPS heptose kinase II (LPS core synthesis) (rxn08709_c0)
   ATP + heptosyl-phospho-heptosyl-heptosyl-kdo2-lipidA <-> ADP + phospho-heptosyl-phospho-heptosyl-heptosyl-kdo2-lipidA  (cytosol_0)
   Genes: kb|g.3211.peg.3982

399. 3-deoxy-D-manno-octulosonic acid transferase III (LPS core biosynthesis) (rxn08954_c0)
   CMP-KDO + phospho-heptosyl-phospho-heptosyl-heptosyl-kdo2-lipidA <-> CMP + kdo-phospho-heptosyl-phospho-heptosyl-heptosyl-kdo2-lipidA  (cytosol_0)
   Genes: kb|g.3211.peg.3394

400. rhamnosyltransferase I (LPS core biosynthesis) (rxn09225_c0)
   dTDP-rhamnose + kdo-phospho-heptosyl-phospho-heptosyl-heptosyl-kdo2-lipidA -> dTDP + inner core oligosaccharide lipid A  (cytosol_0)
   Genes: unknown gene

401. glucosyltransferase I (LPS core synthesis) (rxn08618_c0)
   UDP-glucose + inner core oligosaccharide lipid A <-> UDP + glucosyl-inner core oligosaccharide lipid A  (cytosol_0)
   Genes: kb|g.3211.peg.3382

402. galactosyltransferase I (LPS core synthesis) (rxn08583_c0)
   UDP-glucose + glucosyl-inner core oligosaccharide lipid A <-> UDP + galactosyl-glucosyl-inner core oligosaccharide lipid A  (cytosol_0)
   Genes: kb|g.3211.peg.3449

403. glucosyltransferase II (LPS core synthesis) (rxn08619_c0)
   UDP-glucose + galactosyl-glucosyl-inner core oligosaccharide lipid A <-> UDP + glucosyl-galactosyl-glucosyl-inner core oligosaccharide lipid A  (cytosol_0)
   Genes: (kb|g.3211.peg.3519) or (kb|g.3211.peg.3743)

404. glucosyltransferase III (LPS core synthesis) (rxn08620_c0)
   UDP-glucose + glucosyl-galactosyl-glucosyl-inner core oligosaccharide lipid A <-> UDP + glucosyl-glucosyl-galactosyl-glucosyl-inner core oligosaccharide lipid A  (cytosol_0)
   Genes: kb|g.3211.peg.3124

405. heptosyltransferase IV (LPS core synthesis) (rxn08713_c0)
   ADP-L-glycero-D-manno-heptose + glucosyl-glucosyl-galactosyl-glucosyl-inner core oligosaccharide lipid A <-> ADP + core oligosaccharide lipid A  (cytosol_0)
   Genes: kb|g.3211.peg.3181

406. Sulfate adenyltransferase (rxn09240_c0)
   H2O + ATP + GTP + Sulfate <-> Phosphate + PPi + GDP + APS  (cytosol_0)
   Genes: (kb|g.3211.peg.2772) and (kb|g.3211.peg.2584)

407. APSPTi (rxn05256_c0), EC 1.8.4.10
   APS + trdrd -> AMP + Sulfite + trdox  (cytosol_0)
   Genes: (kb|g.3211.peg.5183) and unknown gene

408. peptide-methionine:thioredoxin-disulfide S-oxidoreductase (rxn07438_c0), EC 1.8.4.12
   H2O + trdox + Peptide-L-methionine <-> trdrd + Peptide-L-methionine (R)-S-oxide  (cytosol_0)
   Genes: kb|g.3211.peg.5106

409. cysteine synthase (Thiosulfate) (rxn05733_c0), EC 2.5.1.47, 2.5.1.49
   H2S2O3 + O-Acetyl-L-serine + trdrd -> Acetate + Sulfite + L-Cysteine + trdox  (cytosol_0)
   Genes: kb|g.3211.peg.1350

410. hydrogen peroxide reductase (thioredoxin) (rxn09296_c0), EC 1.11.1.-
   H2O2 + trdrd -> 2 H2O + trdox  (cytosol_0)
   Genes: kb|g.3211.peg.3739

411. RNA transcription (rxn13784_c0)
   -> RNA transcription  (cytosol_0)
   Genes: (kb|g.3211.peg.338) and (kb|g.3211.peg.495) and (kb|g.3211.peg.3331) and unknown gene and (kb|g.3211.peg.284) and unknown gene and (kb|g.3211.peg.4045) and (kb|g.3211.peg.2105) and (kb|g.3211.peg.133) and (kb|g.3211.peg.103) and (kb|g.3211.peg.271) and (kb|g.3211.peg.3578) and (kb|g.3211.peg.1280)

412. FACOAL170(ISO) (rxn05252_c0), EC 6.2.1.3
   ATP + CoA + H+ + fa11 -> PPi + AMP + fa11coa  (cytosol_0)
   Genes: (kb|g.3211.peg.4505) or (kb|g.3211.peg.2016) or (kb|g.3211.peg.4632) or (kb|g.3211.peg.3989)

413. Acetyl-CoA:maltose O-acetyltransferase (rxn01133_c0), EC 2.3.1.79
   Acetyl-CoA + Maltose -> CoA + Acetyl-maltose  (cytosol_0)
   Genes: kb|g.3211.peg.1484

414. L-Lactate dehydrogenase (ubiquinone) (rxn08792_c0), EC 1.1.2.3
   L-Lactate + Ubiquinone-8 -> Pyruvate + Ubiquinol-8  (cytosol_0)
   Genes: kb|g.3211.peg.3649

415. nitric oxide, NADPH2:oxygen oxidoreductase (rxn03991_c0), EC 1.14.12.17
   NADPH + 2 O2 + 2 NO <-> NADP + H+ + 2 Nitrate  (cytosol_0)
   Genes: kb|g.3211.peg.803

416. nitric oxide, NAD(P)H2:oxygen oxidoreductase (rxn03990_c0), EC 1.14.12.17
   NADH + 2 O2 + 2 NO <-> NAD + H+ + 2 Nitrate  (cytosol_0)
   Genes: kb|g.3211.peg.803

417. FMN-dependent monooxygenase (hexanesulfonate) (rxn10067_c0)
   O2 + FMNH2 + hexanesulfonate -> H2O + FMN + Sulfite + hexanal  (cytosol_0)
   Genes: kb|g.3211.peg.861

418. FACOAL140(ISO) (rxn05247_c0), EC 6.2.1.3
   ATP + CoA + H+ + fa1 -> PPi + AMP + fa1coa  (cytosol_0)
   Genes: (kb|g.3211.peg.4505) or (kb|g.3211.peg.2016) or (kb|g.3211.peg.4632) or (kb|g.3211.peg.3989)

419. 2,5-diketo-D-gluconate reductase (rxn08345_c0), EC 1.1.1.-, 1.1.1.274
   NADPH + H+ + 2,5-diketo-D-gluconate <-> NADP + 2-Dehydro-L-gulonate  (cytosol_0)
   Genes: (kb|g.3211.peg.5246) and (kb|g.3211.peg.3535)

420. MECDPDH (rxn05293_c0)
   NADH + H+ + 2-C-methyl-D-erythritol2-4-cyclodiphosphate -> H2O + NAD + 1-Hydroxy-2-methyl-2-butenyl 4-diphosphate  (cytosol_0)
   Genes: kb|g.3211.peg.437

421. R Tartrate carboxy lyase (rxn01285_c0), EC 4.1.1.73
   H+ + Tartrate -> CO2 + Glycerate  (cytosol_0)
   Genes: (kb|g.3211.peg.1255) and (kb|g.3211.peg.1255)

422. guanylate kinase (GMP:dATP) (rxn09562_c0)
   dATP + GMP <-> GDP + dADP  (cytosol_0)
   Genes: (kb|g.3211.peg.3206) or (kb|g.3211.peg.3518)

423. FACOAL150(anteiso) (rxn05248_c0), EC 6.2.1.3
   ATP + CoA + H+ + fa4 -> PPi + AMP + fa4coa  (cytosol_0)
   Genes: (kb|g.3211.peg.4505) or (kb|g.3211.peg.2016) or (kb|g.3211.peg.4632) or (kb|g.3211.peg.3989)

424. palmitoyl-lipoteichoic acid synthesis (n=24), linked, N-acetylglucosamine substituted (rxn10307_c0), EC 2.7.8.-
   24 UDP-N-acetylglucosamine + Palmitoyllipoteichoic acid (n=24), linked, unsubstituted <-> 24 UDP + Palmitoyllipoteichoic acid (n=24), linked, N-acetyl-D-glucosamine  (cytosol_0)
   Genes: kb|g.3211.peg.3677

425. adenylate kinase (Inorganic triphosphate) (rxn10052_c0)
   AMP + H+ + Triphosphate <-> ADP + PPi  (cytosol_0)
   Genes: kb|g.3211.peg.270

426. isotetradecanoyl-lipoteichoic acid synthesis (n=24), linked, N-acetylglucosamine substituted (rxn10312_c0), EC 2.7.8.-
   24 UDP-N-acetylglucosamine + Isotetradecanoyllipoteichoic acid (n=24), linked, unsubstituted <-> 24 UDP + Isotetradecanoyllipoteichoic acid (n=24), linked, N-acetyl-D-glucosamine  (cytosol_0)
   Genes: kb|g.3211.peg.3677

427. FACOAL170(anteiso) (rxn05251_c0), EC 6.2.1.3
   ATP + CoA + H+ + fa12 -> PPi + AMP + fa12coa  (cytosol_0)
   Genes: (kb|g.3211.peg.4505) or (kb|g.3211.peg.2016) or (kb|g.3211.peg.4632) or (kb|g.3211.peg.3989)

428. isoheptadecanoyl-lipoteichoic acid synthesis (n=24), linked, N-acetylglucosamine substituted (rxn10310_c0), EC 2.7.8.-
   24 UDP-N-acetylglucosamine + Isoheptadecanoyllipoteichoic acid (n=24), linked, unsubstituted <-> 24 UDP + Isoheptadecanoyllipoteichoic acid (n=24), linked, N-acetyl-D-glucosamine  (cytosol_0)
   Genes: kb|g.3211.peg.3677

429. Undecaprenyl-diphospho-N-acetylmuramoyl-(N-acetylglucosamine)- (rxn03406_c0), EC 6.3.1.2
   ATP + NH3 + Undecaprenyl-diphospho-N-acetylmuramoyl-(N-acetylglucosamine)-L-alanyl-D-glutamyl-L-lysyl-D-alanyl-D-alanine -> ADP + Phosphate + H+ + Undecaprenyl-diphospho-N-acetylmuramoyl-(N-acetylglucosamine)-L-alanyl-D-glutaminyl-L-lysyl-D-alanyl-D-alanine  (cytosol_0)
   Genes: kb|g.3211.peg.2938

430. 3-Hydroxy-2-methylpropanoate:NAD+ oxidoreductase (rxn01480_c0), EC 1.1.1.31
   NAD + 3-Hydroxyisobutyrate <-> NADH + H+ + 3-Oxo-2-methylpropanoate  (cytosol_0)
   Genes: (kb|g.3211.peg.3011) or (kb|g.3211.peg.179)

431. aminopeptidase (rxn12638_c0)
   H2O + gly-pro-L -> Glycine + H+ + L-Proline  (cytosol_0)
   Genes: (kb|g.3211.peg.466) or (kb|g.3211.peg.1737) or (kb|g.3211.peg.2237) or ((kb|g.3211.peg.2836) or (kb|g.3211.peg.4848)) or (kb|g.3211.peg.941) or (kb|g.3211.peg.2836) or (kb|g.3211.peg.3680) or (kb|g.3211.peg.2428)

432. aminopeptidase (rxn12643_c0), EC 3.4.13.18
   H2O + Ala-Leu -> L-Alanine + L-Leucine  (cytosol_0)
   Genes: (kb|g.3211.peg.466) or (kb|g.3211.peg.1737) or (kb|g.3211.peg.2237) or ((kb|g.3211.peg.2836) or (kb|g.3211.peg.4848)) or (kb|g.3211.peg.941) or (kb|g.3211.peg.2836) or (kb|g.3211.peg.3680) or (kb|g.3211.peg.2428)

433. crotonobetainyl-CoA: carnitine CoA transferase (rxn08257_c0)
   crotonobetaine + Carnitinyl-CoA -> Carnitine + crotonobetainyl-CoA  (cytosol_0)
   Genes: kb|g.3211.peg.1248

434. anteisopentadecanoyl-lipoteichoic acid synthesis (n=24), linked, N-acetylglucosamine substituted (rxn10314_c0), EC 2.7.8.-
   24 UDP-N-acetylglucosamine + Anteisopentadecanoyllipoteichoic acid (n=24), linked, unsubstituted <-> 24 UDP + Anteisopentadecanoyllipoteichoic acid (n=24), linked, N-acetyl-D-glucosamine  (cytosol_0)
   Genes: kb|g.3211.peg.3677

435. FMNH2-dependent monooxygenase (ethanesulfonate) (rxn08469_c0)
   O2 + FMNH2 + ethanesulfonate -> H2O + FMN + Acetaldehyde + Sulfite  (cytosol_0)
   Genes: kb|g.3211.peg.861

436. Spermidine acetyltransferase (N8) (rxn09265_c0), EC 2.3.1.57
   Acetyl-CoA + Spermidine -> CoA + H+ + N8-Acetylspermidine  (cytosol_0)
   Genes: kb|g.3211.peg.4718

437. isopentadecanoyl-lipoteichoic acid synthesis (n=24), linked, N-acetylglucosamine substituted (rxn10313_c0), EC 2.7.8.-
   24 UDP-N-acetylglucosamine + Isopentadecanoyllipoteichoic acid (n=24), linked, unsubstituted <-> 24 UDP + Isopentadecanoyllipoteichoic acid (n=24), linked, N-acetyl-D-glucosamine  (cytosol_0)
   Genes: kb|g.3211.peg.3677

438. O-Succinylbenzoyl-CoA 1,4-dihydroxy-2-naphthoate-lyase (rxn02898_c0), EC 4.1.3.36
   Succinylbenzoyl-CoA -> CoA + 1-4-Dihydroxy-2-naphthoate  (cytosol_0)
   Genes: kb|g.3211.peg.2596

439. FMNH2-dependent monooxygenase (butanesulfonate) (rxn08470_c0), EC 1.14.14.5
   O2 + FMNH2 + butanesulfonate -> H2O + FMN + Sulfite + Butanal  (cytosol_0)
   Genes: kb|g.3211.peg.861

440. rxn04132 (rxn04132_c0)
   H2O + 5-Hydroxyisourate -> CO2 + (R)-Allantoin  (cytosol_0)
   Genes: unknown gene

441. rxn04133 (rxn04133_c0)
   H2O + 5-Hydroxyisourate -> CO2 + Allantoin  (cytosol_0)
   Genes: unknown gene

442. Allantoin amidohydrolase (rxn01748_c0), EC 3.5.2.5
   H2O + Allantoin <-> H+ + Allantoate  (cytosol_0)
   Genes: kb|g.3211.peg.595

443. trans-hexaprenyltranstransferase (rxn03891_c0), EC 2.5.1.-, 2.5.1.30
   Isopentenyldiphosphate + all-trans-Hexaprenyl diphosphate -> PPi + all-trans-Heptaprenyl diphosphate  (cytosol_0)
   Genes: unknown gene

444. (S)-2-methylbutanoyl-CoA:acceptor 2,3-oxidoreductase (rxn02270_c0), EC 1.3.99.12
   FADH2 + Tiglyl-CoA -> FAD + 2-Methylbutyryl-CoA  (cytosol_0)
   Genes: unknown gene

445. Acetyl-CoA:carbon-dioxide ligase (ADP-forming) (rxn06673_c0), EC 6.4.1.2
   Acetyl-CoA + Carboxybiotin-carboxyl-carrier protein -> Malonyl-CoA + Holo-[carboxylase]  (cytosol_0)
   Genes: (kb|g.3211.peg.152) and (kb|g.3211.peg.3343)

446. biotin-carboxyl-carrier-protein:carbon-dioxide ligase (ADP-forming) (rxn06672_c0), EC 6.3.4.14
   ATP + H2CO3 + Holo-[carboxylase] <-> ADP + Phosphate + H+ + Carboxybiotin-carboxyl-carrier protein  (cytosol_0)
   Genes: (kb|g.3211.peg.3675) and (kb|g.3211.peg.3221) and (kb|g.3211.peg.3356) and (kb|g.3211.peg.3356)